One subsystem of EMBL GEMs Clostridium lentocellum DSM 5427, a genome-scale metabolic model of Clostridium lentocellum DSM 5427: 5 reactions and 3 genes.
The model file names no subsystems; reactions are grouped by the subsystem or pathway that their identifiers have in BiGG, VMH, KEGG or MetaCyc, so a group may be only a fragment of its pathway.

1. Hydroxymethylpyrimidine kinase (CTP)
   4-Amino-5-hydroxymethyl-2-methylpyrimidine + CTP → 4-Amino-2-methyl-5-phosphomethylpyrimidine + CDP + H+  (cytosol)
   Genes: WP_013658119.1

2. Hydroxymethylpyrimidine kinase (UTP)
   4-Amino-5-hydroxymethyl-2-methylpyrimidine + UTP → 4-Amino-2-methyl-5-phosphomethylpyrimidine + H+ + UDP  (cytosol)
   Genes: WP_013658119.1

3. Hydroxymethylpyrimidine kinase (GTP)
   4-Amino-5-hydroxymethyl-2-methylpyrimidine + GTP → 4-Amino-2-methyl-5-phosphomethylpyrimidine + GDP + H+  (cytosol)
   Genes: WP_013658119.1

4. 2C-methyl-D-erythritol 2,4 cyclodiphosphate dehydratase
   2-C-methyl-D-erythritol 2,4-cyclodiphosphate + H+ + Ferredoxin (reduced form 4:2) → 1-hydroxy-2-methyl-2-(E)-butenyl 4-diphosphate + H2O + Ferredoxin (oxidized form 4:2)  (cytosol)
   Genes: WP_013657418.1

5. Phosphopantothenate-cysteine ligase, EC 6.3.2.5
   D-4'-Phosphopantothenate + CTP + L-Cysteine → N-((R)-4-Phosphopantothenoyl)-L-cysteine + CDP + H+ + Phosphate  (cytosol)
   Genes: WP_013658345.1

Subsystem: Vitamins and Cofactor Biosynthesis